Path2Models BMID000000140284: Pyruvate metabolism
Organism: Brevundimonas subvibrioides (strain ATCC 15264 / DSM 4735 / LMG 14903 / NBRC 16000 / CB 81)
42 reactions and 67 genes.
The model assigns no subsystems; reactions are grouped by the KEGG pathway of their KEGG reaction, so a group may be only a fragment of its pathway. Arrows are two-way because the pipeline did not curate directions.

reaction | equation | compartment | EC | gene rule | PMID
Acetyl-CoA:acetyl-CoA C-acetyltransferase | CoA + acetoacetyl-CoA(4-) <-> 2 acetyl-CoA(4-) | intracellular | 2.3.1.16, 2.3.1.9 | Bresu_0609 or Bresu_0761 or Bresu_1439 or Bresu_2043 or Bresu_3227 | -
acetyl-CoA:enzyme N6-(dihydrolipoyl)lysine S-acetyltransferase | dihydrolipoylprotein + acetyl-CoA(4-) <-> CoA + [Dihydrolipoyllysine-residue acetyltransferase] S-acetyldihydrolipoyllysine | intracellular | 2.3.1.12 | Bresu_1985 or Bresu_0552 or Bresu_1983 or Bresu_1984 or Bresu_1988 or Bresu_3327 | -
R03270 | H(+) + [Dihydrolipoyllysine-residue acetyltransferase] S-acetyldihydrolipoyllysine + Thiamine diphosphate <-> 2-Hydroxyethyl-ThPP + Enzyme N6-(lipoyl)lysine | intracellular | 1.2.4.1 | Bresu_1983 or Bresu_1984 or Bresu_0552 or Bresu_1985 or Bresu_1988 or Bresu_3327 | -
pyruvate:thiamin diphosphate acetaldehydetransferase (decarboxylating) | H(+) + H(+) + pyruvate + Thiamine diphosphate <-> CO(2) + 2-Hydroxyethyl-ThPP | intracellular | 1.2.4.1, 2.2.1.6, 4.1.1.1 | Bresu_1983 or Bresu_1984 or Bresu_3090 or Bresu_3091 or Bresu_3217 or Bresu_0552 or Bresu_1985 or Bresu_1988 or Bresu_3327 or MetaCyc_GHJJ_2013_MONOMER | -
GTP:oxaloacetate carboxy-lyase (adding GTP;phosphoenolpyruvate-forming) | H(+) + oxaloacetate + GTP <-> CO(2) + GDP(2-) + phosphoenolpyruvate | intracellular | 4.1.1.32 | Bresu_1476 or Bresu_0589 or MetaCyc_GHJJ_1490_MONOMER | -
ITP:oxaloacetate carboxy-lyase (adding ITP; phosphoenolpyruvate-forming) | H(+) + CO(2) + phosphoenolpyruvate + IDP <-> ITP(3-) + oxaloacetate | intracellular | 4.1.1.32, 4.1.1.49 | Bresu_1476 or Bresu_0589 | -
(S)-malate:NAD+ oxidoreductase | H(+) + NADH(2-) + oxaloacetate <-> NAD(+) + (S)-malate | intracellular | 1.1.1.299, 1.1.1.37, 1.1.1.38 | Bresu_0442 | -
(S)-malate hydro-lyase (fumarate-forming) | H2O + fumarate(2-) <-> (S)-malate | intracellular | 4.2.1.2 | Bresu_2153 or MetaCyc_GHJJ_2184_MONOMER | -
(S)-Malate:NADP+ oxidoreductase(oxaloacetate-decarboxylating) | CO(2) + pyruvate + NADPH <-> NADP(+) + (S)-malate | intracellular | 1.1.1.38, 1.1.1.39, 1.1.1.40, 4.1.1.3 | Bresu_0511 or MetaCyc_GHJJ_445_MONOMER | -
acetyl-CoA:glyoxylate C-acetyltransferase (thioester-hydrolysing, carboxymethyl-forming) | H2O + acetyl-CoA(4-) + glyoxylate <-> H(+) + CoA + (S)-malate | intracellular | 2.3.3.9, 4.1.3.2 | Bresu_3105 or MetaCyc_GHJJ_3162_MONOMER | -
(S)-malate:NAD+ oxidoreductase (decarboxylating) | NAD(+) + (S)-malate <-> NADH(2-) + CO(2) + pyruvate | intracellular | 1.1.1.38, 1.1.1.39, 1.1.1.40, 4.1.1.3 | Bresu_0511 or MetaCyc_GHJJ_445_MONOMER | -
phosphate:oxaloacetate carboxy-lyase (adding phosphate;phosphoenolpyruvate-forming) | H(+) + oxaloacetate + phosphate <-> CO(2) + H2O + phosphoenolpyruvate | intracellular | 4.1.1.31 | Bresu_0589 or Bresu_1476 | -
pyruvate:ferredoxin 2-oxidoreductase (CoA-acetylating) | H(+) + CO(2) + reduced ferredoxin + acetyl-CoA(4-) <-> CoA + oxidized ferredoxin + pyruvate | intracellular | 1.2.7.-, 1.2.7.1 | Bresu_0552 or Bresu_1983 or Bresu_1984 or Bresu_1985 or Bresu_1988 or Bresu_3327 | -
ATP:pyruvate 2-O-phosphotransferase | pyruvate + ATP <-> H(+) + ADP + phosphoenolpyruvate | intracellular | 2.7.1.40 | Bresu_3036 or Bresu_2221 or MetaCyc_GHJJ_3093_MONOMER | -
ATP:pyruvate,phosphate phosphotransferase | pyruvate + ATP + phosphate <-> H(+) + diphosphate(3-) + AMP + phosphoenolpyruvate | intracellular | 2.7.9.1 | Bresu_2769 or MetaCyc_GHJJ_2817_MONOMER | -
NTP:pyruvate O2-phosphotransferase | pyruvate + ribonucleoside triphosphate <-> ribonucleoside diphosphate + phosphoenolpyruvate | intracellular | 2.7.1.40 | Bresu_3036 | -
ATP:oxaloacetate carboxy-lyase (transphosphorylating;phosphoenolpyruvate-forming) | CO(2) + ADP + phosphoenolpyruvate <-> ATP + oxaloacetate | intracellular | 4.1.1.49 | Bresu_0589 or Bresu_1476 | -
(S)-Lactate:oxaloacetate oxidoreductase | pyruvate + (S)-malate <-> (S)-lactate + oxaloacetate | intracellular | 1.1.99.7 | Bresu_2833 or Bresu_2876 | -
(S)-Lactate:ferricytochrome-c 2-oxidoreductase | 2 H(+) + pyruvate + 2 ferrocytochrome c <-> (S)-lactate + 2 ferricytochrome c | intracellular | 1.1.2.3 | Bresu_2833 or Bresu_2876 | -
(R)-Lactate:ferricytochrome-c 2-oxidoreductase | 2 H(+) + pyruvate + 2 ferrocytochrome c <-> 2 ferricytochrome c + (R)-lactate | intracellular | 1.1.2.4 | Bresu_2837 | -
(R)-Lactate:NAD+ oxidoreductase | H(+) + NADH(2-) + pyruvate <-> (R)-lactate + NAD(+) | intracellular | 1.1.1.28 | Bresu_0723 or MetaCyc_GHJJ_732_MONOMER | -
(R)-S-Lactoylglutathione hydrolase | H(+) + (R)-lactate + glutathione <-> (R)-S-lactoylglutathionate(1-) + H2O | intracellular | 3.1.2.6 | Bresu_0819 or MetaCyc_GHJJ_831_MONOMER | -
(R)-S-Lactoylglutathione methylglyoxal-lyase (isomerizing) | methylglyoxal + glutathione <-> (R)-S-lactoylglutathionate(1-) | intracellular | 4.4.1.5 | Bresu_0255 | -
Acetaldehyde:NAD+ oxidoreductase | H2O + acetaldehyde + NAD(+) <-> 2 H(+) + NADH(2-) + acetate | intracellular | 1.17.1.4, 1.2.1.18, 1.2.1.19, 1.2.1.21, 1.2.1.22, 1.2.1.24, 1.2.1.28, 1.2.1.3, 1.2.1.31, 1.2.1.32, 1.2.1.36, 1.2.1.39, 1.2.1.41, 1.2.1.46, 1.2.1.47, 1.2.1.48, 1.2.1.5, 1.2.1.69, 1.2.1.8, 1.5.1.12 | Bresu_0896 or Bresu_2007 or Bresu_2945 or MetaCyc_GHJJ_168_MONOMER or MetaCyc_GHJJ_335_MONOMER or MetaCyc_GHJJ_908_MONOMER or MetaCyc_GHJJ_2038_MONOMER or MetaCyc_GHJJ_2080_MONOMER or MetaCyc_GHJJ_2163_MONOMER or MetaCyc_GHJJ_2461_MONOMER or MetaCyc_GHJJ_3001_MONOMER | -
ATP:acetate adenylyltransferase | H(+) + acetate + ATP <-> diphosphate(3-) + acetyl AMP | intracellular | 6.2.1.1 | Bresu_2881 | -
acetyl adenylate:CoA acetyltransferase | H(+) + AMP + acetyl-CoA(4-) <-> CoA + acetyl AMP | intracellular | 6.2.1.1 | Bresu_2881 | -
Acetaldehyde:NADP+ oxidoreductase | H2O + NADP(+) + acetaldehyde <-> 2 H(+) + acetate + NADPH | intracellular | 1.2.1.3, 1.2.1.4, 1.2.1.5 | Bresu_0896 or Bresu_2007 or Bresu_2945 | -
Acetate:CoA ligase (ADP-forming) | CoA + acetate + ATP <-> acetyl-CoA(4-) + ADP + phosphate | intracellular | 6.2.1.13 | Bresu_2881 | -
acetyl-CoA:3-methyl-2-oxobutanoate C-acetyltransferase (thioester-hydrolysing, carboxymethyl-forming) | H2O + acetyl-CoA(4-) + 3-methyl-2-oxobutanoate <-> H(+) + CoA + (2S)-2-isopropylmalate(2-) | intracellular | 2.3.3.13, 4.1.3.12 | Bresu_3089 or MetaCyc_GHJJ_3146_MONOMER | -
Acetyl-CoA:carbon-dioxide ligase (ADP-forming) | H(+) + malonyl-CoA(5-) + ADP + phosphate <-> acetyl-CoA(4-) + ATP + bicarbonate | intracellular | 6.4.1.2 | Bresu_2202 or Bresu_2203 or Bresu_2393 or Bresu_3220 | -
Acetyl-CoA:formate C-acetyltransferase | CoA + pyruvate <-> acetyl-CoA(4-) + formate | intracellular | 1.97.1.4, 2.3.1.54 | Bresu_0552 or Bresu_1983 or Bresu_1984 or Bresu_1985 or Bresu_1988 or Bresu_3327 | -
acetyl-CoA:phosphate acetyltransferase | CoA + acetyl phosphate(2-) <-> acetyl-CoA(4-) + phosphate | intracellular | 2.3.1.8 | MetaCyc_GHJJ_514_MONOMER | -
acetaldehyde:NAD+ oxidoreductase (CoA-acetylating) | H(+) + NADH(2-) + acetyl-CoA(4-) <-> CoA + acetaldehyde + NAD(+) | intracellular | 1.2.1.10 | MetaCyc_GHJJ_168_MONOMER or MetaCyc_GHJJ_335_MONOMER or MetaCyc_GHJJ_908_MONOMER or MetaCyc_GHJJ_2038_MONOMER or MetaCyc_GHJJ_2080_MONOMER or MetaCyc_GHJJ_2163_MONOMER or MetaCyc_GHJJ_2461_MONOMER or MetaCyc_GHJJ_3001_MONOMER | -
enzyme N6-(dihydrolipoyl)lysine:NAD+ oxidoreductase | H(+) + NADH(2-) + Enzyme N6-(lipoyl)lysine <-> dihydrolipoylprotein + NAD(+) | intracellular | 1.8.1.4 | Bresu_0552 or Bresu_1988 or Bresu_3327 or Bresu_0467 or Bresu_0468 or Bresu_3330 or Bresu_3332 or Bresu_1983 or Bresu_1984 or Bresu_1985 | -
(S)-Lactate:NAD+ oxidoreductase | H(+) + NADH(2-) + pyruvate <-> (S)-lactate + NAD(+) | intracellular | 1.1.1.27 | Bresu_2833 or Bresu_2876 or MetaCyc_GHJJ_445_MONOMER | -
(S)-lactaldehyde:NAD+ oxidoreductase | H2O + (S)-lactaldehyde + NAD(+) <-> 2 H(+) + NADH(2-) + (S)-lactate | intracellular | 1.2.1.-, 1.2.1.21, 1.2.1.22 | - | -
Acetyl-CoA hydrolase | H2O + acetyl-CoA(4-) <-> H(+) + CoA + acetate | intracellular | 3.1.2.1 | MetaCyc_GHJJ_752_MONOMER | -
ATP:acetate phosphotransferase | acetyl phosphate(2-) + ADP <-> acetate + ATP | intracellular | 2.7.2.1, 2.7.2.15 | - | -
(S)-malate:NADP+ oxidoreductase | H(+) + oxaloacetate + NADPH <-> NADP(+) + (S)-malate | intracellular | 1.1.1.299, 1.1.1.82 | Bresu_0442 or MetaCyc_GHJJ_445_MONOMER | -
oxaloacetate carboxy-lyase (pyruvate-forming) | H(+) + oxaloacetate <-> CO(2) + pyruvate | intracellular | 1.1.1.38, 1.1.1.40, 4.1.1.-, 4.1.1.3 | MetaCyc_GHJJ_2150_MONOMER | -
ATP:pyruvate,water phosphotransferase | H2O + pyruvate + ATP <-> 2 H(+) + AMP + phosphoenolpyruvate + phosphate | intracellular | 2.7.9.2 | Bresu_3036 | -
Succinate:ubiquinone oxidoreductase | succinate(2-) + Ubiquinone <-> Ubiquinol + fumarate(2-) | intracellular | 1.3.5.1 | Bresu_0435 or Bresu_0436 or Bresu_0437 or Bresu_0438 | -